One subsystem of MAG1 (Sahak212/metabolic_models), a genome-scale metabolic model of an organism or community that the file does not name: 33 reactions and 3 genes.

1. Butanoate:CoA ligase (AMP-forming), EC 6.2.1.2, 6.2.1.3
   ATP + CoA + Butyrate → H+ + AMP + PPi + Butyryl-CoA  (cytosol)
   Genes: gnl_Prokka_MAG1_2_134126_135658 or gnl_Prokka_MAG1_2_452931_451399 or gnl_Prokka_MAG1_2_1581717_1583207

2. Palmitate:CoA ligase (AMP-forming), EC 6.2.1.2, 6.2.1.3
   ATP + CoA + Palmitate → H+ + AMP + PPi + Palmitoyl-CoA  (cytosol)
   Genes: gnl_Prokka_MAG1_2_134126_135658 or gnl_Prokka_MAG1_2_452931_451399 or gnl_Prokka_MAG1_2_1581717_1583207

3. FACOAL140(ISO), EC 6.2.1.2, 6.2.1.3
   ATP + CoA + fa1 → AMP + PPi + fa1coa  (cytosol)
   Genes: gnl_Prokka_MAG1_2_134126_135658 or gnl_Prokka_MAG1_2_452931_451399 or gnl_Prokka_MAG1_2_1581717_1583207

4. FACOAL150(anteiso), EC 6.2.1.2, 6.2.1.3
   ATP + CoA + fa4 → AMP + PPi + fa4coa  (cytosol)
   Genes: gnl_Prokka_MAG1_2_134126_135658 or gnl_Prokka_MAG1_2_452931_451399 or gnl_Prokka_MAG1_2_1581717_1583207

5. FACOAL150(ISO), EC 6.2.1.2, 6.2.1.3
   ATP + CoA + fa3 → AMP + PPi + fa3coa  (cytosol)
   Genes: gnl_Prokka_MAG1_2_134126_135658 or gnl_Prokka_MAG1_2_452931_451399 or gnl_Prokka_MAG1_2_1581717_1583207

6. FACOAL160(ISO), EC 6.2.1.2, 6.2.1.3
   ATP + CoA + fa6 → AMP + PPi + fa6coa  (cytosol)
   Genes: gnl_Prokka_MAG1_2_134126_135658 or gnl_Prokka_MAG1_2_452931_451399 or gnl_Prokka_MAG1_2_1581717_1583207

7. FACOAL170(anteiso), EC 6.2.1.2, 6.2.1.3
   ATP + CoA + fa12 → AMP + PPi + fa12coa  (cytosol)
   Genes: gnl_Prokka_MAG1_2_134126_135658 or gnl_Prokka_MAG1_2_452931_451399 or gnl_Prokka_MAG1_2_1581717_1583207

8. FACOAL170(ISO), EC 6.2.1.2, 6.2.1.3
   ATP + CoA + fa11 → AMP + PPi + fa11coa  (cytosol)
   Genes: gnl_Prokka_MAG1_2_134126_135658 or gnl_Prokka_MAG1_2_452931_451399 or gnl_Prokka_MAG1_2_1581717_1583207

9. acyl-coenzyme A ligase, EC 6.2.1.2, 6.2.1.3
   ATP + CoA + Myristic acid → H+ + AMP + PPi + Myristoyl-CoA  (cytosol)
   Genes: gnl_Prokka_MAG1_2_134126_135658 or gnl_Prokka_MAG1_2_452931_451399 or gnl_Prokka_MAG1_2_1581717_1583207

10. fatty-acid-CoA ligase (decanoate transport via vectoral Co-A coupling), EC 6.2.1.2, 6.2.1.3
   ATP [cytosol] + CoA [cytosol] + H+ [extracellular space] + Decanoate [extracellular space] → 2 H+ [cytosol] + AMP [cytosol] + PPi [cytosol] + Decanoyl-CoA [cytosol]
   Genes: gnl_Prokka_MAG1_2_134126_135658 or gnl_Prokka_MAG1_2_452931_451399 or gnl_Prokka_MAG1_2_1581717_1583207

11. fatty-acid-CoA ligase (dodecanoate transport via vectoral Co-A coupling), EC 6.2.1.2, 6.2.1.3
   ATP [cytosol] + CoA [cytosol] + H+ [extracellular space] + ddca [extracellular space] → 2 H+ [cytosol] + AMP [cytosol] + PPi [cytosol] + Lauroyl-CoA [cytosol]
   Genes: gnl_Prokka_MAG1_2_134126_135658 or gnl_Prokka_MAG1_2_452931_451399 or gnl_Prokka_MAG1_2_1581717_1583207

12. fatty-acid-CoA ligase (tetradecanoate transport via vectoral Co-A coupling), EC 6.2.1.2, 6.2.1.3
   ATP [cytosol] + CoA [cytosol] + H+ [extracellular space] + Myristic acid [extracellular space] → 2 H+ [cytosol] + AMP [cytosol] + PPi [cytosol] + Myristoyl-CoA [cytosol]
   Genes: gnl_Prokka_MAG1_2_134126_135658 or gnl_Prokka_MAG1_2_452931_451399 or gnl_Prokka_MAG1_2_1581717_1583207

13. fatty-acid-CoA ligase (tetradecenoate transport via vectoral Co-A coupling), EC 6.2.1.2, 6.2.1.3
   ATP [cytosol] + CoA [cytosol] + H+ [extracellular space] + tetradecenoate [extracellular space] → H+ [cytosol] + AMP [cytosol] + PPi [cytosol] + Tetradecenoyl-CoA [cytosol]
   Genes: gnl_Prokka_MAG1_2_134126_135658 or gnl_Prokka_MAG1_2_452931_451399 or gnl_Prokka_MAG1_2_1581717_1583207

14. fatty-acid-CoA ligase (hexadecanoate transport via vectoral Co-A coupling), EC 6.2.1.2, 6.2.1.3
   ATP [cytosol] + CoA [cytosol] + H+ [extracellular space] + Palmitate [extracellular space] → 2 H+ [cytosol] + AMP [cytosol] + PPi [cytosol] + Palmitoyl-CoA [cytosol]
   Genes: gnl_Prokka_MAG1_2_134126_135658 or gnl_Prokka_MAG1_2_452931_451399 or gnl_Prokka_MAG1_2_1581717_1583207

15. fatty-acid-CoA ligase (hexadecenoate transport via vectoral Co-A coupling), EC 6.2.1.2, 6.2.1.3
   ATP [cytosol] + CoA [cytosol] + H+ [extracellular space] + hexadecenoate [extracellular space] → H+ [cytosol] + AMP [cytosol] + PPi [cytosol] + Hexadecenoyl-CoA [cytosol]
   Genes: gnl_Prokka_MAG1_2_134126_135658 or gnl_Prokka_MAG1_2_452931_451399 or gnl_Prokka_MAG1_2_1581717_1583207

16. fatty-acid-CoA ligase (octadecanoate transport via vectoral Co-A coupling), EC 6.2.1.2, 6.2.1.3
   ATP [cytosol] + CoA [cytosol] + H+ [extracellular space] + ocdca [extracellular space] → 2 H+ [cytosol] + AMP [cytosol] + PPi [cytosol] + strcoa [cytosol]
   Genes: gnl_Prokka_MAG1_2_134126_135658 or gnl_Prokka_MAG1_2_452931_451399 or gnl_Prokka_MAG1_2_1581717_1583207

17. fatty-acid-CoA ligase (octadecenoate transport via vectoral Co-A coupling), EC 6.2.1.2, 6.2.1.3
   ATP [cytosol] + CoA [cytosol] + H+ [extracellular space] + octadecenoate [extracellular space] → H+ [cytosol] + AMP [cytosol] + PPi [cytosol] + Octadecenoyl-CoA [cytosol]
   Genes: gnl_Prokka_MAG1_2_134126_135658 or gnl_Prokka_MAG1_2_452931_451399 or gnl_Prokka_MAG1_2_1581717_1583207

18. fatty-acid-CoA ligase (hexanoate transport via vectoral Co-A coupling), EC 6.2.1.2, 6.2.1.3
   ATP [cytosol] + CoA [cytosol] + H+ [extracellular space] + Hexanoate [extracellular space] → 2 H+ [cytosol] + AMP [cytosol] + PPi [cytosol] + Hexanoyl-CoA [cytosol]
   Genes: gnl_Prokka_MAG1_2_134126_135658 or gnl_Prokka_MAG1_2_452931_451399 or gnl_Prokka_MAG1_2_1581717_1583207

19. fatty-acid-CoA ligase (octanoate transport via vectoral Co-A coupling), EC 6.2.1.2, 6.2.1.3
   ATP [cytosol] + CoA [cytosol] + H+ [extracellular space] + octanoate [extracellular space] → 2 H+ [cytosol] + AMP [cytosol] + PPi [cytosol] + Octanoyl-CoA [cytosol]
   Genes: gnl_Prokka_MAG1_2_134126_135658 or gnl_Prokka_MAG1_2_452931_451399 or gnl_Prokka_MAG1_2_1581717_1583207

20. octanoyl-CoA ligase, EC 6.2.1.2, 6.2.1.3
   ATP + CoA + octanoate → H+ + AMP + PPi + Octanoyl-CoA  (cytosol)
   Genes: gnl_Prokka_MAG1_2_134126_135658 or gnl_Prokka_MAG1_2_452931_451399 or gnl_Prokka_MAG1_2_1581717_1583207

21. fatty-acid--CoA ligase (octadecynoate), EC 6.2.1.2, 6.2.1.3
   ATP + CoA + octadecynoate → AMP + PPi + Octadecynoyl-CoA  (cytosol)
   Genes: gnl_Prokka_MAG1_2_134126_135658 or gnl_Prokka_MAG1_2_452931_451399 or gnl_Prokka_MAG1_2_1581717_1583207

22. acyl-coenzyme A ligase, EC 6.2.1.2, 6.2.1.3
   ATP + CoA + ocdca → H+ + AMP + PPi + strcoa  (cytosol)
   Genes: gnl_Prokka_MAG1_2_134126_135658 or gnl_Prokka_MAG1_2_452931_451399 or gnl_Prokka_MAG1_2_1581717_1583207

23. acyl-coenzyme A ligase, EC 6.2.1.2, 6.2.1.3
   ATP + CoA + ddca → H+ + AMP + PPi + Lauroyl-CoA  (cytosol)
   Genes: gnl_Prokka_MAG1_2_134126_135658 or gnl_Prokka_MAG1_2_452931_451399 or gnl_Prokka_MAG1_2_1581717_1583207

24. fatty-acid--CoA ligase (decanoate), peroxisomal, EC 6.2.1.2, 6.2.1.3
   ATP + CoA + Decanoate → H+ + AMP + PPi + Decanoyl-CoA  (cytosol)
   Genes: gnl_Prokka_MAG1_2_134126_135658 or gnl_Prokka_MAG1_2_452931_451399 or gnl_Prokka_MAG1_2_1581717_1583207

25. fatty-acid--CoA ligase (Iso-C16:1), EC 6.2.1.2, 6.2.1.3
   ATP + CoA + Fatty acid (Iso-C16:1) ⇌ H+ + AMP + PPi + Iso-C16:1 CoA  (cytosol)
   Genes: gnl_Prokka_MAG1_2_134126_135658 or gnl_Prokka_MAG1_2_452931_451399 or gnl_Prokka_MAG1_2_1581717_1583207

26. fatty-acid--CoA ligase (anteiso-C17:1), EC 6.2.1.2, 6.2.1.3
   ATP + CoA + Fatty acid (Anteiso-C17:1) ⇌ H+ + AMP + PPi + Anteiso-C17:1 CoA  (cytosol)
   Genes: gnl_Prokka_MAG1_2_134126_135658 or gnl_Prokka_MAG1_2_452931_451399 or gnl_Prokka_MAG1_2_1581717_1583207

27. fatty-acid--CoA ligase (Iso-C17:1), EC 6.2.1.2, 6.2.1.3
   ATP + CoA + Fatty acid (Iso-C17:1) ⇌ H+ + AMP + PPi + Iso-C17:1 CoA  (cytosol)
   Genes: gnl_Prokka_MAG1_2_134126_135658 or gnl_Prokka_MAG1_2_452931_451399 or gnl_Prokka_MAG1_2_1581717_1583207

28. fatty-acid--CoA ligase (Iso-C14:0), EC 6.2.1.2, 6.2.1.3
   ATP + CoA + fa1 → AMP + PPi + Iso-C14:0 CoA  (cytosol)
   Genes: gnl_Prokka_MAG1_2_134126_135658 or gnl_Prokka_MAG1_2_452931_451399 or gnl_Prokka_MAG1_2_1581717_1583207

29. fatty-acid--CoA ligase (anteiso-C15:0), EC 6.2.1.2, 6.2.1.3
   ATP + CoA + fa4 → AMP + PPi + Anteiso-C15:0 CoA  (cytosol)
   Genes: gnl_Prokka_MAG1_2_134126_135658 or gnl_Prokka_MAG1_2_452931_451399 or gnl_Prokka_MAG1_2_1581717_1583207

30. fatty-acid--CoA ligase (Iso-C15:0), EC 6.2.1.2, 6.2.1.3
   ATP + CoA + fa3 → AMP + PPi + Iso-C15:0 CoA  (cytosol)
   Genes: gnl_Prokka_MAG1_2_134126_135658 or gnl_Prokka_MAG1_2_452931_451399 or gnl_Prokka_MAG1_2_1581717_1583207

31. fatty-acid--CoA ligase (Iso-C16:0), EC 6.2.1.2, 6.2.1.3
   ATP + CoA + fa6 → AMP + PPi + Iso-C16:0 CoA  (cytosol)
   Genes: gnl_Prokka_MAG1_2_134126_135658 or gnl_Prokka_MAG1_2_452931_451399 or gnl_Prokka_MAG1_2_1581717_1583207

32. fatty-acid--CoA ligase (Iso-C17:0), EC 6.2.1.2, 6.2.1.3
   ATP + CoA + fa11 → AMP + PPi + Iso-C17:0 CoA  (cytosol)
   Genes: gnl_Prokka_MAG1_2_134126_135658 or gnl_Prokka_MAG1_2_452931_451399 or gnl_Prokka_MAG1_2_1581717_1583207

33. acyl coa transferase (c18:1(c9)), EC 6.2.1.2, 6.2.1.3
   ATP + CoA + Oleate → H+ + AMP + PPi + cis-octadec-9-enoyl-coa  (cytosol)
   Genes: gnl_Prokka_MAG1_2_134126_135658 or gnl_Prokka_MAG1_2_452931_451399 or gnl_Prokka_MAG1_2_1581717_1583207

Genes: gnl_Prokka_MAG1_2_134126_135658, gnl_Prokka_MAG1_2_452931_451399, gnl_Prokka_MAG1_2_1581717_1583207

Subsystem: stearate biosynthesis I (animals and fungi)